One subsystem of Lactobacillus rhamnosus strain Lr108 (Tjmoutinho/Lactobacillus), a genome-scale metabolic model of Lacticaseibacillus rhamnosus: 10 reactions and 13 genes.
The model file names no subsystems; reactions are grouped by the subsystem or pathway that their identifiers have in BiGG, VMH, KEGG or MetaCyc, so a group may be only a fragment of its pathway.

1. acetyl-CoA:L-serine O-acetyltransferase, EC 2.3.1.30
   Acetyl-CoA + L-Serine => CoA + O-Acetyl-L-serine  (cytosol)
   Genes: 47715__SBML_DOT^SBML_DOT__peg_._1424

2. O3-acetyl-L-serine:hydrogen-sulfide 2-amino-2-carboxyethyltransferase, EC 2.5.1.47, 2.5.1.65
   H2S + O-Acetyl-L-serine => Acetate + L-Cysteine  (cytosol)
   Genes: 47715__SBML_DOT^SBML_DOT__peg_._2414

3. L-Cysteine hydrogen-sulfide-lyase (deaminating; pyruvate-forming), EC 4.1.99.1, 4.4.1.1, 4.4.1.28
   H2O + L-Cysteine => NH3 + Pyruvate + H+ + H2S  (cytosol)
   Genes: 47715__SBML_DOT^SBML_DOT__peg_._2417 or 47715__SBML_DOT^SBML_DOT__peg_._1740

4. Methylthioadenosine methylthioribohydrolase, EC 3.2.2.16, 3.2.2.9
   H2O + 5-Methylthioadenosine <=> Adenine + 5-Methylthio-D-ribose  (cytosol)
   Genes: 47715__SBML_DOT^SBML_DOT__peg_._1162 and 47715__SBML_DOT^SBML_DOT__peg_._1162

5. S-Adenosyl-L-homocysteine homocysteinylribohydrolase, EC 3.2.2.9
   H2O + S-Adenosyl-homocysteine <=> Adenine + S-Ribosylhomocysteine  (cytosol)
   Genes: 47715__SBML_DOT^SBML_DOT__peg_._1162 and 47715__SBML_DOT^SBML_DOT__peg_._1162

6. 5-Methyltetrahydropteroyltri-L-glutamate:L-homocysteine S-methyltransferase, EC 2.1.1.14
   Homocysteine + 5-Methyltetrahydropteroyltri-L-glutamate <=> L-Methionine + Tetrahydropteroyltri-L-glutamate  (cytosol)
   Genes: 47715__SBML_DOT^SBML_DOT__peg_._881

7. ATP:L-methionine S-adenosyltransferase, EC 2.5.1.6
   H2O + ATP + L-Methionine => Phosphate + PPi + S-Adenosyl-L-methionine + H+  (cytosol)
   Genes: 47715__SBML_DOT^SBML_DOT__peg_._2941

8. 2-keto-4-methylthiobutyrate transamination, EC 2.6.1.5, 2.6.1.57
   L-Glutamate + 4-methylthio 2-oxobutyrate <=> 2-Oxoglutarate + L-Methionine  (cytosol)
   Genes: 47715__SBML_DOT^SBML_DOT__peg_._195

9. 3-Mercaptolactate:NAD+ oxidoreductase, EC 1.1.1.27
   NAD + 3-Mercaptolactate <=> NADH + H+ + Mercaptopyruvate  (cytosol)
   Genes: 47715__SBML_DOT^SBML_DOT__peg_._1138 or 47715__SBML_DOT^SBML_DOT__peg_._2738 or 47715__SBML_DOT^SBML_DOT__peg_._870 or 47715__SBML_DOT^SBML_DOT__peg_._957

10. Succinyl-CoA:L-homoserine O-succinyltransferase, EC 2.3.1.46
   Succinyl-CoA + L-Homoserine => CoA + O-Succinyl-L-homoserine  (cytosol)
   Genes: 47715__SBML_DOT^SBML_DOT__peg_._2413

Subsystem: Cysteine and methionine metabolism